One subsystem of Path2Models BMID000000140594, a genome-scale metabolic model of Mycobacterium sp. (strain JDM601): 13 reactions and 5 genes.
The model assigns no subsystems; reactions are grouped by the KEGG pathway of their KEGG reaction, so a group may be only a fragment of its pathway. Arrows are two-way because the pipeline did not curate directions.

reaction | equation | compartment | EC | gene rule | PMID
4-carboxymethylenebut-2-en-4-olide lactonohydrolase | H2O + trans-dienelactone <=> H(+) + maleylacetate | intracellular | 3.1.1.45 | JDM601_2105 or JDM601_2511 | -
4-Carboxymethylenebut-2-en-4-olide lactonohydrolase | H2O + 4-carboxylatomethylenebut-2-en-4-olide <=> H(+) + maleylacetate | intracellular | 3.1.1.45 | JDM601_2105 or JDM601_2511 | -
4-carboxymethylenebut-2-en-4-olide lactonohydrolase | H2O + 2,5-dichloro-trans-dienelactone <=> H(+) + 2,5-dichloro-4-oxohex-2-enedioate(2-) | intracellular | 3.1.1.45 | JDM601_2105 or JDM601_2511 | -
beta-hexachlorocyclohexane halidohydrolase | H2O + beta-hexachlorocyclohexane <=> H(+) + Cl(-) + beta-2,3,4,5,6-Pentachlorocyclohexanol | intracellular | 3.8.1.5 | JDM601_4024 | -
beta-2,3,4,5,6-Pentachlorocyclohexanol halidohydrolase | H2O + beta-2,3,4,5,6-Pentachlorocyclohexanol <=> H(+) + Cl(-) + beta-2,3,5,6-Tetrachloro-1,4-cyclohexanediol | intracellular | 3.8.1.5 | JDM601_4024 | -
1,3,4,6-tetrachloro-1,4-cyclohexadiene chlorohydrolase | H2O + (3R,6R)-1,3,4,6-tetrachlorocyclohexa-1,4-diene <=> H(+) + 2,4,5-trichlorocyclohexa-2,5-dien-1-ol + Cl(-) | intracellular | 3.8.1.5 | JDM601_4024 or MetaCyc_GHLX_4072_MONOMER | -
R05370 | H2O + 2,4,5-trichlorocyclohexa-2,5-dien-1-ol <=> H(+) + Cl(-) + 2,5-dichloro-2,5-cyclohexadiene-1,4-diol | intracellular | 3.8.1.5 | JDM601_4024 or MetaCyc_GHLX_4072_MONOMER | -
R05484 | 2 H(+) + Cl(-) + 2,5-dichlorophenol <=> 2,4,5-trichlorocyclohexa-2,5-dien-1-ol | intracellular | - | - | -
R05483 | H(+) + 1,2,4-trichlorobenzene + Cl(-) <=> (3R,6R)-1,3,4,6-tetrachlorocyclohexa-1,4-diene | intracellular | - | - | -
Chloroacetic acid halidohydrolase | H(+) + glycolate + Cl(-) <=> chloroacetate + H2O | intracellular | 3.8.1.10, 3.8.1.2, 3.8.1.3, 3.8.1.9 | MetaCyc_GHLX_3339_MONOMER | -
R05511 | H2O + cis-2-chloro-4-carboxylatomethylenebut-2-en-1,4-olide <=> H(+) + 2-chloromaleylacetate | intracellular | 3.1.1.45 | JDM601_2105 or JDM601_2511 | -
Protoanemonin lactonohydrolase | H2O + protoanemonin <=> H(+) + cis-Acetylacrylate | intracellular | 3.1.1.45 | JDM601_2105 or JDM601_2511 | -
2,3,5-trichlorodienelactone lactonohydrolase | H2O + 2,3,5-Trichlorodienelactone <=> H(+) + 2,3,5-trichloromaleylacetic acid | intracellular | 3.1.1.45 | JDM601_2105 or JDM601_2511 | -

Genes: JDM601_2105, JDM601_2511, JDM601_4024, MetaCyc_GHLX_4072_MONOMER, MetaCyc_GHLX_3339_MONOMER

Subsystem: Chlorocyclohexane and chlorobenzene degradation